Pathway: Biosynthesis of secondary metabolites - Thalassospira sp. B30-1 (part 1 of 2)
KEGG pathway thad01110
Organism: Thalassospira sp. B30-1 (Prokaryotes > Bacteria > Alphaproteobacteria > Thalassospira)
Genes are placed on KEGG's reference pathway by orthology. The organism may not use every step.
Only part of this genome's gene assignments is listed here.
Class: Pathway map

## Valine/isoleucine biosynthesis, pyruvate => valine / 2-oxobutanoate => isoleucine (module M00019, complete in this genome)
1) Pyruvate <=> (S)-2-Acetolactate. (S)-2-Acetolactate + CO2 <=> 2 Pyruvate (R00226, EC 2.2.1.6). Catalysed by acetolactate synthase I/III small subunit: ilvN (IT971_16070).
2) (S)-2-Acetolactate <=> 3-Hydroxy-3-methyl-2-oxobutanoic acid (R05071, EC 1.1.1.86). Catalysed by ketol-acid reductoisomerase: ilvC (IT971_16075).
3) 3-Hydroxy-3-methyl-2-oxobutanoic acid <=> (R)-2,3-Dihydroxy-3-methylbutanoate. (R)-2,3-Dihydroxy-3-methylbutanoate + NADP+ <=> 3-Hydroxy-3-methyl-2-oxobutanoic acid + NADPH + H+ (R04440, EC 1.1.1.86). Catalysed by ketol-acid reductoisomerase: ilvC.
  Alternative to steps 2-3: (S)-2-Acetolactate => (R)-2,3-Dihydroxy-3-methylbutanoate. (R)-2,3-Dihydroxy-3-methylbutanoate + NADP+ <=> (S)-2-Acetolactate + NADPH + H+ (R04439, EC 1.1.1.86). Catalysed by ketol-acid reductoisomerase: ilvC.
4) (R)-2,3-Dihydroxy-3-methylbutanoate <=> 3-Methyl-2-oxobutanoic acid. (R)-2,3-Dihydroxy-3-methylbutanoate <=> 3-Methyl-2-oxobutanoic acid + H2O (R04441, EC 4.2.1.9). Catalysed by dihydroxy-acid dehydratase: ilvD (IT971_07010).
5) 3-Methyl-2-oxobutanoic acid <=> L-Valine. Reaction R01214.
6) New starting compound: 2-Oxobutanoate <=> (S)-2-Aceto-2-hydroxybutanoate. Pyruvate + 2-Oxobutanoate <=> (S)-2-Aceto-2-hydroxybutanoate + CO2 (R08648, EC 2.2.1.6). Catalysed by acetolactate synthase I/III small subunit: ilvN.
7) (S)-2-Aceto-2-hydroxybutanoate <=> (R)-3-Hydroxy-3-methyl-2-oxopentanoate (R05069, EC 1.1.1.86). Catalysed by ketol-acid reductoisomerase: ilvC.
8) (R)-3-Hydroxy-3-methyl-2-oxopentanoate <=> (R)-2,3-Dihydroxy-3-methylpentanoate. (R)-2,3-Dihydroxy-3-methylpentanoate + NADP+ <=> (R)-3-Hydroxy-3-methyl-2-oxopentanoate + NADPH + H+ (R05068, EC 1.1.1.86). Catalysed by ketol-acid reductoisomerase: ilvC.
9) (R)-2,3-Dihydroxy-3-methylpentanoate <=> (S)-3-Methyl-2-oxopentanoic acid. (R)-2,3-Dihydroxy-3-methylpentanoate <=> (S)-3-Methyl-2-oxopentanoic acid + H2O (R05070, EC 4.2.1.9). Catalysed by dihydroxy-acid dehydratase: ilvD.
10) (S)-3-Methyl-2-oxopentanoic acid <=> L-Isoleucine. Reaction R02199.

## Histidine biosynthesis, PRPP => histidine (module M00026, complete in this genome)
1) 5-Phospho-alpha-D-ribose 1-diphosphate <=> 1-(5-Phospho-D-ribosyl)-ATP. Reaction R01071.
2) 1-(5-Phospho-D-ribosyl)-ATP <=> Phosphoribosyl-AMP. 1-(5-Phospho-D-ribosyl)-ATP + H2O <=> Phosphoribosyl-AMP + Diphosphate (R04035, EC 3.6.1.31). Catalysed by phosphoribosyl-ATP pyrophosphohydrolase: IT971_21615.
3) Phosphoribosyl-AMP <=> 5-(5-Phospho-D-ribosylaminoformimino)-1-(5-phosphoribosyl)-imidazole-4-carboxamide. Phosphoribosyl-AMP + H2O <=> 5-(5-Phospho-D-ribosylaminoformimino)-1-(5-phosphoribosyl)-imidazole-4-carboxamide (R04037, EC 3.5.4.19). Catalysed by phosphoribosyl-AMP cyclohydrolase: hisI (IT971_08395).
4) 5-(5-Phospho-D-ribosylaminoformimino)-1-(5-phosphoribosyl)-imidazole-4-carboxamide <=> N-(5'-Phospho-D-1'-ribulosylformimino)-5-amino-1-(5''-phospho-D-ribosyl)-4-imidazolecarboxamide (R04640, EC 5.3.1.16). Catalysed by phosphoribosylformimino-5-aminoimidazole carboxamide ribotide isomerase: hisA (IT971_21625).
5) N-(5'-Phospho-D-1'-ribulosylformimino)-5-amino-1-(5''-phospho-D-ribosyl)-4-imidazolecarboxamide <=> D-erythro-1-(Imidazol-4-yl)glycerol 3-phosphate. N-(5'-Phospho-D-1'-ribulosylformimino)-5-amino-1-(5''-phospho-D-ribosyl)-4-imidazolecarboxamide + L-Glutamine <=> D-erythro-1-(Imidazol-4-yl)glycerol 3-phosphate + 1-(5'-Phosphoribosyl)-5-amino-4-imidazolecarboxamide + L-Glutamate (R04558, EC 4.3.2.10). Catalysed by imidazole glycerol-phosphate synthase subunit HisF: hisF (IT971_21620); imidazole glycerol-phosphate synthase subunit HisH: hisH (IT971_21635).
6) D-erythro-1-(Imidazol-4-yl)glycerol 3-phosphate <=> 3-(Imidazol-4-yl)-2-oxopropyl phosphate. Reaction R03457.
7) 3-(Imidazol-4-yl)-2-oxopropyl phosphate <=> L-Histidinol phosphate. Reaction R03243.
8) L-Histidinol phosphate <=> L-Histidinol. L-Histidinol phosphate + H2O <=> L-Histidinol + Orthophosphate (R03013, EC 3.1.3.15). Catalysed by histidinol-phosphatase: hisN (IT971_19785).
9) L-Histidinol <=> L-Histidinal. L-Histidinol + NAD+ <=> L-Histidinal + NADH + H+ (R03012, EC 1.1.1.23). Catalysed by histidinol dehydrogenase: hisD (IT971_16150).
10) L-Histidinal <=> L-Histidine. L-Histidinal + H2O + NAD+ <=> L-Histidine + NADH + H+ (R01163, EC 1.1.1.23). Catalysed by histidinol dehydrogenase: hisD.

## dTDP-L-Rha biosynthesis, Glc-1P => dTDP-L-Rha (module M00793, complete in this genome)
1) D-Glucose 1-phosphate <=> dTDP-glucose. dTTP + D-Glucose 1-phosphate <=> Diphosphate + dTDP-glucose (R02328, EC 2.7.7.24). Catalysed by glucose-1-phosphate thymidylyltransferase: rfbA (IT971_13155).
2) dTDP-glucose <=> dTDP-4-oxo-6-deoxy-D-glucose. dTDP-glucose <=> dTDP-4-oxo-6-deoxy-D-glucose + H2O (R06513, EC 4.2.1.46). Catalysed by dTDP-glucose 4,6-dehydratase: rfbB (IT971_13165).
3) dTDP-4-oxo-6-deoxy-D-glucose <=> dTDP-4-dehydro-beta-L-rhamnose (R06514, EC 5.1.3.13). Catalysed by dTDP-4-dehydrorhamnose 3,5-epimerase: rfbC (IT971_08805).
4) dTDP-4-dehydro-beta-L-rhamnose <=> dTDP-L-rhamnose. dTDP-L-rhamnose + NADP+ <=> dTDP-4-dehydro-beta-L-rhamnose + NADPH + H+ (R02777, EC 1.1.1.133). Catalysed by dTDP-4-dehydrorhamnose reductase: rfbD (IT971_13160).

## Leucine biosynthesis, 2-oxoisovalerate => 2-oxoisocaproate (module M00432, complete in this genome)
1) 3-Methyl-2-oxobutanoic acid + Acetyl-CoA <=> alpha-Isopropylmalate. Reaction R01213.
2) alpha-Isopropylmalate <=> (2R,3S)-3-Isopropylmalate. alpha-Isopropylmalate <=> 2-Isopropylmaleate + H2O (R03968, EC 4.2.1.33). Catalysed by 3-isopropylmalate/(R)-2-methylmalate dehydratase large subunit: leuC (IT971_01440); 3-isopropylmalate/(R)-2-methylmalate dehydratase small subunit: leuD (IT971_01430). Then: (2R,3S)-3-Isopropylmalate <=> 2-Isopropylmaleate + H2O (R04001, EC 4.2.1.33). Catalysed by 3-isopropylmalate/(R)-2-methylmalate dehydratase large subunit: leuC; 3-isopropylmalate/(R)-2-methylmalate dehydratase small subunit: leuD.
3) (2R,3S)-3-Isopropylmalate => 4-Methyl-2-oxopentanoate. (2R,3S)-3-Isopropylmalate + NAD+ <=> (2S)-2-Isopropyl-3-oxosuccinate + NADH + H+ (R04426, EC 1.1.1.85). Catalysed by 3-isopropylmalate dehydrogenase: leuB (IT971_01425). Then: 4-Methyl-2-oxopentanoate + CO2 <=> (2S)-2-Isopropyl-3-oxosuccinate (R01652). Non-enzymatic.

## Heme biosynthesis, plants and bacteria, glutamate => heme (module M00121, partly present)
1) L-Glutamate <=> L-Glutamyl-tRNA(Glu). Reaction R05578.
2) L-Glutamyl-tRNA(Glu) <=> (S)-4-Amino-5-oxopentanoate. Reaction R04109.
3) (S)-4-Amino-5-oxopentanoate <=> 5-Aminolevulinate. Reaction R02272.
4) 5-Aminolevulinate <=> Porphobilinogen. 2 5-Aminolevulinate <=> Porphobilinogen + 2 H2O (R00036, EC 4.2.1.24). Catalysed by porphobilinogen synthase: hemB (IT971_10725).
5) Porphobilinogen <=> Hydroxymethylbilane. 4 Porphobilinogen + H2O <=> Hydroxymethylbilane + 4 Ammonia (R00084, EC 2.5.1.61). Catalysed by hydroxymethylbilane synthase: hemC (IT971_20350).
6) Hydroxymethylbilane <=> Uroporphyrinogen III. Reaction R03165.
7) Uroporphyrinogen III <=> Coproporphyrinogen III. Reaction R03197.
8) Coproporphyrinogen III <=> Protoporphyrinogen IX. Coproporphyrinogen III + Oxygen <=> Protoporphyrinogen IX + 2 CO2 + 2 H2O (R03220, EC 1.3.3.3). Catalysed by coproporphyrinogen III oxidase: hemF (IT971_17690). Alternatively: Coproporphyrinogen III + 2 S-Adenosyl-L-methionine <=> Protoporphyrinogen IX + 2 CO2 + 2 L-Methionine + 2 5'-Deoxyadenosine (R06895, EC 1.3.98.3). Catalysed by oxygen-independent coproporphyrinogen III oxidase: hemN (IT971_06715).
9) Protoporphyrinogen IX => Protoporphyrin. Protoporphyrinogen IX + 3 Acceptor <=> Protoporphyrin + 3 Reduced acceptor (R12605, EC 1.3.99.-). Catalysed by protoporphyrinogen IX oxidase: hemJ (IT971_21310).
10) Protoporphyrin <=> Heme. Protoporphyrin + Fe2+ <=> Heme + 2 H+ (R00310, EC 4.98.1.1). Catalysed by protoporphyrin/coproporphyrin ferrochelatase: hemH (IT971_21305).

## C5 isoprenoid biosynthesis, non-mevalonate pathway (module M00096, partly present)
1) D-Glyceraldehyde 3-phosphate + Pyruvate <=> 1-Deoxy-D-xylulose 5-phosphate. Reaction R05636.
2) 1-Deoxy-D-xylulose 5-phosphate <=> 2-C-Methyl-D-erythritol 4-phosphate. Reaction R05688.
3) 2-C-Methyl-D-erythritol 4-phosphate <=> 4-(Cytidine 5'-diphospho)-2-C-methyl-D-erythritol. 2-C-Methyl-D-erythritol 4-phosphate + CTP <=> 4-(Cytidine 5'-diphospho)-2-C-methyl-D-erythritol + Diphosphate (R05633, EC 2.7.7.60). Catalysed by 2-C-methyl-D-erythritol 4-phosphate cytidylyltransferase / 2-C-methyl-D-erythritol 2,4-cyclodiphosphate synthase: IT971_10545.
4) 4-(Cytidine 5'-diphospho)-2-C-methyl-D-erythritol <=> 2-Phospho-4-(cytidine 5'-diphospho)-2-C-methyl-D-erythritol. Reaction R05634.
5) 2-Phospho-4-(cytidine 5'-diphospho)-2-C-methyl-D-erythritol <=> 2-C-Methyl-D-erythritol 2,4-cyclodiphosphate. 2-Phospho-4-(cytidine 5'-diphospho)-2-C-methyl-D-erythritol <=> 2-C-Methyl-D-erythritol 2,4-cyclodiphosphate + CMP (R05637, EC 4.6.1.12). Catalysed by 2-C-methyl-D-erythritol 4-phosphate cytidylyltransferase / 2-C-methyl-D-erythritol 2,4-cyclodiphosphate synthase: IT971_10545.
6) 2-C-Methyl-D-erythritol 2,4-cyclodiphosphate <=> 1-Hydroxy-2-methyl-2-butenyl 4-diphosphate. 2-C-Methyl-D-erythritol 2,4-cyclodiphosphate + 2 Reduced ferredoxin <=> 1-Hydroxy-2-methyl-2-butenyl 4-diphosphate + H2O + 2 Oxidized ferredoxin (R08689, EC 1.17.7.1). Catalysed by (E)-4-hydroxy-3-methylbut-2-enyl-diphosphate synthase: ispG (IT971_15715). Alternatively: 1-Hydroxy-2-methyl-2-butenyl 4-diphosphate + H2O + Oxidized flavodoxin <=> 2-C-Methyl-D-erythritol 2,4-cyclodiphosphate + Reduced flavodoxin (R10859, EC 1.17.7.3). Catalysed by (E)-4-hydroxy-3-methylbut-2-enyl-diphosphate synthase: ispG.
7) 1-Hydroxy-2-methyl-2-butenyl 4-diphosphate <=> Isopentenyl diphosphate. 1-Hydroxy-2-methyl-2-butenyl 4-diphosphate + 2 Reduced ferredoxin + 2 H+ <=> Isopentenyl diphosphate + 2 Oxidized ferredoxin + H2O (R05884, EC 1.17.7.4). Catalysed by 4-hydroxy-3-methylbut-2-en-1-yl diphosphate reductase: ispH (IT971_18690).
8) Isopentenyl diphosphate <=> Dimethylallyl diphosphate. Reaction R01123.

## Glyoxylate cycle (module M00012, partly present)
1) Acetyl-CoA + Oxaloacetate <=> Citrate. Reaction R00351.
2) Citrate <=> cis-Aconitate. Citrate <=> cis-Aconitate + H2O (R01325, EC 4.2.1.3). Catalysed by aconitate hydratase A / 2-methylisocitrate dehydratase: acnA (IT971_18375).
3) cis-Aconitate <=> Isocitrate. Isocitrate <=> cis-Aconitate + H2O (R01900, EC 4.2.1.3). Catalysed by aconitate hydratase A / 2-methylisocitrate dehydratase: acnA.
4) Isocitrate <=> Glyoxylate. Reaction R00479.
5) Acetyl-CoA + Glyoxylate <=> (S)-Malate. (S)-Malate + CoA <=> Acetyl-CoA + H2O + Glyoxylate (R00472, EC 2.3.3.9). Catalysed by malate synthase: IT971_00860.
6) (S)-Malate <=> Oxaloacetate. (S)-Malate + NAD+ <=> Oxaloacetate + NADH + H+ (R00342, EC 1.1.1.37). Catalysed by malate dehydrogenase: mdh (IT971_01050).

## Ornithine-ammonia cycle (module M00978, partly present)
1) Ammonia <=> L-Glutamine. ATP + L-Glutamate + Ammonia <=> ADP + Orthophosphate + L-Glutamine (R00253, EC 6.3.1.2). Catalysed by glutamine synthetase: IT971_11420.
2) L-Glutamine <=> Carbamoyl phosphate. 2 ATP + L-Glutamine + HCO3- + H2O <=> 2 ADP + Orthophosphate + L-Glutamate + Carbamoyl phosphate (R00575, EC 6.3.5.5). Catalysed by carbamoyl-phosphate synthase large subunit: carB (IT971_17375); carbamoyl-phosphate synthase small subunit: carA (IT971_17370).
3) Carbamoyl phosphate <=> L-Citrulline. Carbamoyl phosphate + L-Ornithine <=> Orthophosphate + L-Citrulline (R01398, EC 2.1.3.3). Catalysed by ornithine carbamoyltransferase: argF (IT971_00120).
4) L-Citrulline <=> N-(L-Arginino)succinate. Reaction R01954.
5) N-(L-Arginino)succinate <=> L-Arginine. N-(L-Arginino)succinate <=> Fumarate + L-Arginine (R01086, EC 4.3.2.1). Catalysed by argininosuccinate lyase: argH (IT971_18810).
6) L-Arginine <=> CO2 + Ammonia. Reaction R13308.

## Further reactions
  Acetyl-CoA <=> Acetoacetyl-CoA. 2 Acetyl-CoA <=> CoA + Acetoacetyl-CoA (R00238, EC 2.3.1.9). Catalysed by acetyl-CoA C-acetyltransferase: IT971_17770.
  Glycolate + Oxygen <=> Glyoxylate + Hydrogen peroxide (R00475, EC 1.1.3.15). Catalysed by glycolate dehydrogenase FAD-linked subunit: IT971_19015; glycolate dehydrogenase FAD-binding subunit: glcE (IT971_19010); glycolate dehydrogenase iron-sulfur subunit: glcF (IT971_19005).
  Glycine <=> Ammonia. Glycine + Tetrahydrofolate + NAD+ <=> 5,10-Methylenetetrahydrofolate + Ammonia + CO2 + NADH + H+ (R01221, EC 1.4.1.27). Catalysed by glycine cleavage system P protein (glycine dehydrogenase) subunit 1: gcvPA (IT971_18670); glycine cleavage system T protein (aminomethyltransferase): gcvT (IT971_18680); glycine cleavage system H protein: gcvH (IT971_18675).
  GTP <=> 2,5-Diamino-6-(5-phospho-D-ribosylamino)pyrimidin-4(3H)-one. GTP + 4 H2O <=> Formate + 2,5-Diamino-6-(5-phospho-D-ribosylamino)pyrimidin-4(3H)-one + 2 Orthophosphate (R00425, EC 3.5.4.25). Catalysed by GTP cyclohydrolase II: ribA (IT971_21130); 3,4-dihydroxy 2-butanone 4-phosphate synthase / GTP cyclohydrolase II: ribB (IT971_10625).
  2,5-Diamino-6-(5-phospho-D-ribosylamino)pyrimidin-4(3H)-one <=> 5-Amino-6-(5'-phosphoribosylamino)uracil. 2,5-Diamino-6-(5-phospho-D-ribosylamino)pyrimidin-4(3H)-one + H2O <=> 5-Amino-6-(5'-phosphoribosylamino)uracil + Ammonia (R03459, EC 3.5.4.26). Catalysed by diaminohydroxyphosphoribosylaminopyrimidine deaminase / 5-amino-6-(5-phosphoribosylamino)uracil reductase: ribD (IT971_10635).
  5-Amino-6-(5'-phosphoribosylamino)uracil <=> 5-Amino-6-(5'-phospho-D-ribitylamino)uracil. 5-Amino-6-(5'-phospho-D-ribitylamino)uracil + NADP+ <=> 5-Amino-6-(5'-phosphoribosylamino)uracil + NADPH + H+ (R03458, EC 1.1.1.193). Catalysed by diaminohydroxyphosphoribosylaminopyrimidine deaminase / 5-amino-6-(5-phosphoribosylamino)uracil reductase: ribD.
  D-Ribulose 5-phosphate <=> L-3,4-Dihydroxybutan-2-one 4-phosphate. D-Ribulose 5-phosphate <=> L-3,4-Dihydroxybutan-2-one 4-phosphate + Formate (R07281, EC 4.1.99.12). Catalysed by 3,4-dihydroxy 2-butanone 4-phosphate synthase: ribB (IT971_09900); 3,4-dihydroxy 2-butanone 4-phosphate synthase / GTP cyclohydrolase II: ribB.
  5-Amino-6-(1-D-ribitylamino)uracil + L-3,4-Dihydroxybutan-2-one 4-phosphate <=> 6,7-Dimethyl-8-(D-ribityl)lumazine. 5-Amino-6-(1-D-ribitylamino)uracil + L-3,4-Dihydroxybutan-2-one 4-phosphate <=> 6,7-Dimethyl-8-(D-ribityl)lumazine + 2 H2O + Orthophosphate (R04457, EC 2.5.1.78). Catalysed by 6,7-dimethyl-8-ribityllumazine synthase: ribH (IT971_10620).
  Demethylmenaquinol <=> Menaquinol. Demethylmenaquinol + S-Adenosyl-L-methionine <=> Menaquinol + S-Adenosyl-L-homocysteine (R09736, EC 2.1.1.163). Catalysed by demethylmenaquinone methyltransferase / 2-methoxy-6-polyprenyl-1,4-benzoquinol methylase: ubiE (IT971_00535).
  2-Polyprenyl-6-hydroxyphenol <=> 2-Polyprenyl-6-methoxyphenol. 2-Polyprenyl-6-hydroxyphenol + S-Adenosyl-L-methionine <=> 2-Polyprenyl-6-methoxyphenol + S-Adenosyl-L-homocysteine (R08769, EC 2.1.1.222). Catalysed by 2-polyprenyl-6-hydroxyphenyl methylase / 3-demethylubiquinone-9 3-methyltransferase: ubiG (IT971_15740).
  2-Methoxy-6-all-trans-polyprenyl-1,4-benzoquinol <=> 5-Methoxy-2-methyl-3-(all-trans-polyprenyl)benzene-1,4-diol. S-Adenosyl-L-methionine + 2-Methoxy-6-all-trans-polyprenyl-1,4-benzoquinol <=> S-Adenosyl-L-homocysteine + 5-Methoxy-2-methyl-3-(all-trans-polyprenyl)benzene-1,4-diol (R09737, EC 2.1.1.201). Catalysed by demethylmenaquinone methyltransferase / 2-methoxy-6-polyprenyl-1,4-benzoquinol methylase: ubiE.
  3-Demethylubiquinol <=> Ubiquinol. S-Adenosyl-L-methionine + 3-Demethylubiquinol <=> S-Adenosyl-L-homocysteine + Ubiquinol (R12657, EC 2.1.1.64). Catalysed by 2-polyprenyl-6-hydroxyphenyl methylase / 3-demethylubiquinone-9 3-methyltransferase: ubiG.
  Glycine <=> 5-Aminolevulinate. Succinyl-CoA + Glycine <=> 5-Aminolevulinate + CoA + CO2 (R00830, EC 2.3.1.37). Catalysed by 5-aminolevulinate synthase: hemA (IT971_06590).
  Uroporphyrinogen III <=> Precorrin 2. 2 S-Adenosyl-L-methionine + Uroporphyrinogen III <=> 2 S-Adenosyl-L-homocysteine + Precorrin 2 (R03194, EC 2.1.1.107). Catalysed by uroporphyrin-III C-methyltransferase: cobA (IT971_22165).
  Indoleglycerol phosphate <=> Indole. Indoleglycerol phosphate <=> Indole + D-Glyceraldehyde 3-phosphate (R02340, EC 4.2.1.20). Catalysed by tryptophan synthase alpha chain: IT971_20835.
  L-Aspartate <=> 4-Phospho-L-aspartate. ATP + L-Aspartate <=> ADP + 4-Phospho-L-aspartate (R00480, EC 2.7.2.4). Catalysed by aspartate kinase: IT971_10480, IT971_15735.
  meso-2,6-Diaminoheptanedioate <=> L-Lysine. meso-2,6-Diaminoheptanedioate <=> L-Lysine + CO2 (R00451, EC 4.1.1.20). Catalysed by diaminopimelate decarboxylase: lysA (IT971_18820).
  3-Dehydroquinate <=> 3-Dehydroshikimate. 3-Dehydroquinate <=> 3-Dehydroshikimate + H2O (R03084, EC 4.2.1.10). Catalysed by 3-dehydroquinate dehydratase II: IT971_00400.
  Shikimate 3-phosphate <=> 5-O-(1-Carboxyvinyl)-3-phosphoshikimate. Phosphoenolpyruvate + Shikimate 3-phosphate <=> Orthophosphate + 5-O-(1-Carboxyvinyl)-3-phosphoshikimate (R03460, EC 2.5.1.19). Catalysed by 3-phosphoshikimate 1-carboxyvinyltransferase: aroA (IT971_22250).
  5-O-(1-Carboxyvinyl)-3-phosphoshikimate <=> Chorismate. 5-O-(1-Carboxyvinyl)-3-phosphoshikimate <=> Chorismate + Orthophosphate (R01714, EC 4.2.3.5). Catalysed by chorismate synthase: aroC (IT971_06480).
  L-Serine <=> O-Acetyl-L-serine. L-Serine + Acetyl-CoA <=> O-Acetyl-L-serine + CoA (R00586, EC 2.3.1.30). Catalysed by serine O-acetyltransferase: cysE (IT971_12540).
  Indoleglycerol phosphate <=> L-Tryptophan. L-Serine + Indoleglycerol phosphate <=> L-Tryptophan + D-Glyceraldehyde 3-phosphate + H2O (R02722, EC 4.2.1.20). Catalysed by tryptophan synthase alpha chain: IT971_20835.
  3-Methyl-2-oxobutanoic acid <=> 2-Dehydropantoate. 5,10-Methylenetetrahydrofolate + 3-Methyl-2-oxobutanoic acid + H2O <=> Tetrahydrofolate + 2-Dehydropantoate (R01226, EC 2.1.2.11). Catalysed by 3-methyl-2-oxobutanoate hydroxymethyltransferase: panB (IT971_01475).
  (R)-Pantoate + beta-Alanine <=> Pantothenate. ATP + (R)-Pantoate + beta-Alanine <=> AMP + Diphosphate + Pantothenate (R02473, EC 6.3.2.1). Catalysed by pantoate--beta-alanine ligase: IT971_01470.
  L-Homoserine <=> O-Phospho-L-homoserine. ATP + L-Homoserine <=> ADP + O-Phospho-L-homoserine (R01771, EC 2.7.1.39). Catalysed by homoserine kinase type II: IT971_18695.
  Phenylpyruvate <=> L-Phenylalanine. L-Phenylalanine + 2-Oxoglutarate <=> Phenylpyruvate + L-Glutamate (R00694, EC 2.6.1.1). Catalysed by aspartate aminotransferase: IT971_17470.
  L-Arogenate <=> L-Tyrosine. L-Arogenate + NAD+ <=> L-Tyrosine + CO2 + NADH + H+ (R00732, EC 1.3.1.43). Catalysed by cyclohexadieny/prephenate dehydrogenase: IT971_18895.
